Membrane Lipid Metabolism in an organism or community that the file does not name
Subsystem of SRR9219911.asm1 (Gibbons-Lab/2021_microbiome_course_data), a genome-scale metabolic model of an organism or community that the file does not name. It holds 26 reactions and 11 genes.
The model file names no subsystems; reactions are grouped by the subsystem or pathway that their identifiers have in BiGG, VMH, KEGG or MetaCyc, so a group may be only a fragment of its pathway.

1. Acetyl-CoA acyltransferase (hexadecanoyl-CoA), (r) (ACACT8r)
   3-Oxooctadecanoyl-CoA + Coenzyme A <-> Acetyl-CoA + Palmitoyl-CoA (n-C16:0CoA)  (cytosol)
   Genes: k141_21_281

2. Acetyl-CoA C-acetyltransferase (ACACT1r), EC 2.3.1.9
   2 Acetyl-CoA <-> Acetoacetyl-CoA + Coenzyme A  (cytosol)
   Genes: k141_21_281

3. 3-hydroxyacyl-CoA dehydrogenase (acetoacetyl-CoA) (HACD1), EC 1.1.1.35
   Acetoacetyl-CoA + H+ + Nicotinamide adenine dinucleotide - reduced <-> (S)-3-Hydroxybutanoyl-CoA + Nicotinamide adenine dinucleotide  (cytosol)
   Genes: k141_22_37

4. 3-hydroxyacyl-CoA dehydratase (3-hydroxybutanoyl-CoA) (ECOAH1), EC 4.2.1.150, 4.2.1.17, 4.2.1.55
   (S)-3-Hydroxybutanoyl-CoA <-> Crotonoyl-CoA + H2O  (cytosol)
   Genes: k141_16_100

5. Acetyl-CoA C-acyltransferase (butanoyl-CoA) (r) (ACACT2r), EC 2.3.1.16, 2.3.1.9
   Acetyl-CoA + Butanoyl-CoA <-> 3-Oxohexanoyl-CoA + Coenzyme A  (cytosol)
   Genes: k141_21_281

6. Acetyl-CoA C-acyltransferase (hexanoyl-CoA) (r) (ACACT3r), EC 2.3.1.9
   Acetyl-CoA + Hexanoyl-CoA (n-C6:0CoA) <-> 3-Oxooctanoyl-CoA + Coenzyme A  (cytosol)
   Genes: k141_21_281

7. Acetyl-CoA C-acyltransferase (octanoyl-CoA) (r) (ACACT4r), EC 2.3.1.16, 2.3.1.9
   Acetyl-CoA + Octanoyl-CoA (n-C8:0CoA) <-> 3-Oxodecanoyl-CoA + Coenzyme A  (cytosol)
   Genes: k141_21_281

8. Acetyl-CoA C-acyltransferase (decanoyl-CoA) (r) (ACACT5r), EC 2.3.1.9
   Acetyl-CoA + Decanoyl-CoA (n-C10:0CoA) <-> 3-Oxododecanoyl-CoA + Coenzyme A  (cytosol)
   Genes: k141_21_281

9. Acetyl-CoA C-acyltransferase (dodecanoyl-CoA) (r) (ACACT6r), EC 2.3.1.16, 2.3.1.9
   Acetyl-CoA + Dodecanoyl-CoA (n-C12:0CoA) <-> 3-Oxotetradecanoyl-CoA + Coenzyme A  (cytosol)
   Genes: k141_21_281

10. Acetyl-CoA C-acyltransferase (tetradecanoyl-CoA) (r) (ACACT7r), EC 2.3.1.155, 2.3.1.16, 2.3.1.9
   Acetyl-CoA + Tetradecanoyl-CoA (n-C14:0CoA) <-> 3-Oxohexadecanoyl-CoA + Coenzyme A  (cytosol)
   Genes: k141_21_281

11. Acetyl-CoA carboxylase (ACCOAC), EC 6.4.1.2
   Acetyl-CoA + ATP + Bicarbonate -> ADP + H+ + Malonyl CoA + Phosphate  (cytosol)
   Genes: k141_15_10 or k141_22_23 or k141_34_34 or k141_34_35 or k141_34_36 or (k141_34_34 and k141_34_36) or (k141_34_35 and k141_34_36) or (k141_34_34 and k141_34_35 and k141_34_36 and k141_34_38) or (k141_15_10 and k141_34_34 and k141_34_35 and k141_34_36 and k141_34_38)

12. Malonyl-CoA-ACP transacylase (MCOATA), EC 2.3.1.-, 2.3.1.0, 2.3.1.39, 2.3.1.85, 2.3.1.86
   Acyl carrier protein + Malonyl CoA <-> Coenzyme A + Malonyl-[acyl-carrier protein]  (cytosol)
   Genes: k141_15_116 or k141_34_41 or (k141_15_116 and k141_34_41)

13. Acetyl-CoA C-acyltransferase (3-oxovaleryl-CoA) (VCACT)
   Acetyl-CoA + Propanoyl-CoA <-> 3-Ocopentanoyl-CoA + Coenzyme A  (cytosol)
   Genes: k141_21_281

14. 3-hydroxyacyl-CoA dehydrogenase (3-hydroxyacyl-CoA dehydrogenase (3-oxovaleryl-CoA)) (HVCD)
   3-Ocopentanoyl-CoA + H+ + Nicotinamide adenine dinucleotide - reduced <-> 3-Hydroxypentoyl-CoA + Nicotinamide adenine dinucleotide  (cytosol)

15. 3-hydroxyacyl-CoA dehydratase (3-hydroxypentanoyl-CoA) (VECOAH)
   3-Hydroxypentoyl-CoA <-> H2O + Pent-2-enoyl-CoA  (cytosol)
   Genes: k141_16_100

16. Acyl-CoA dehydrogenase (tetradecanoyl-CoA) (ACOAD6f), EC 1.3.3.6, 1.3.8.7, 1.3.8.8, 1.3.8.9, 1.3.99.-, 1.3.99.3
   Flavin adenine dinucleotide oxidized + Tetradecanoyl-CoA (n-C14:0CoA) <-> Flavin adenine dinucleotide reduced + Trans-Tetradec-2-enoyl-CoA  (cytosol)

17. 3-cis-2-trans-enoyl-CoA isomerase (CTECOAI6), EC 5.3.3.8
   Tetradecenoyl-CoA (n-C14:1CoA) <-> Trans-Tetradec-2-enoyl-CoA  (cytosol)
   Genes: k141_16_100

18. 3-hydroxyacyl-CoA dehydratase (3-hydroxytetradecanoyl-CoA) (ECOAH6), EC 4.2.1.17, 4.2.1.74
   (S)-3-Hydroxytetradecanoyl-CoA <-> H2O + Trans-Tetradec-2-enoyl-CoA  (cytosol)
   Genes: k141_16_100

19. 3-cis-2-trans-enoyl-CoA isomerase (CTECOAI7), EC 5.3.3.8
   Hexadecenoyl-CoA (n-C16:1CoA) <-> Trans-Hexadec-2-enoyl-CoA  (cytosol)
   Genes: k141_16_100

20. 3-hydroxyacyl-CoA dehydratase (3-hydroxyhexadecanoyl-CoA) (ECOAH7), EC 4.2.1.17, 4.2.1.74
   (S)-3-Hydroxyhexadecanoyl-CoA <-> H2O + Trans-Hexadec-2-enoyl-CoA  (cytosol)
   Genes: k141_16_100

21. 3-cis-2-trans-enoyl-CoA isomerase (CTECOAI8), EC 5.3.3.8
   Octadecenoyl-CoA (n-C18:1CoA) <-> Trans-Octadec-2-enoyl-CoA  (cytosol)
   Genes: k141_16_100

22. 3-hydroxyacyl-CoA dehydratase (3-hydroxyoctadecanoyl-CoA) (ECOAH8), EC 4.2.1.134, 4.2.1.17
   (S)-3-Hydroxyoctadecanoyl-CoA <-> H2O + Trans-Octadec-2-enoyl-CoA  (cytosol)
   Genes: k141_16_100

23. 3-hydroxyacyl-CoA dehydratase (3-hydroxyhexanoyl-CoA) (ECOAH2), EC 4.2.1.17, 4.2.1.74
   (S)-3-Hydroxyhexanoyl-CoA <-> H2O + Trans-Hex-2-enoyl-CoA  (cytosol)
   Genes: k141_16_100

24. 3-hydroxyacyl-CoA dehydratase (3-hydroxyoctanoyl-CoA) (ECOAH3), EC 4.2.1.17, 4.2.1.74
   (S)-3-Hydroxyoctanoyl-CoA <-> H2O + Trans-Oct-2-enoyl-CoA  (cytosol)
   Genes: k141_16_100

25. 3-hydroxyacyl-CoA dehydratase (3-hydroxydecanoyl-CoA) (ECOAH4), EC 4.2.1.17, 4.2.1.74
   (S)-3-Hydroxydecanoyl-CoA <-> Trans-Dec-2-enoyl-CoA + H2O  (cytosol)
   Genes: k141_16_100

26. 3-hydroxyacyl-CoA dehydratase (3-hydroxydodecanoyl-CoA) (ECOAH5), EC 4.2.1.17, 4.2.1.74
   (S)-3-Hydroxydodecanoyl-CoA <-> Trans-Dodec-2-enoyl-CoA + H2O  (cytosol)
   Genes: k141_16_100

Genes: k141_21_281, k141_15_10, k141_22_23, k141_34_34, k141_34_35, k141_34_36, k141_34_38, k141_16_100, k141_22_37, k141_15_116, k141_34_41